Metabolic pathways - Oncorhynchus clarkii lewisi (westslope cutthroat trout) (part 8 of 13)
KEGG pathway ocla01100
Organism: Oncorhynchus clarkii lewisi (westslope cutthroat trout) (Eukaryotes > Animals > Fishes > other Teleostei)
The steps and any description are KEGG's general ones. This genome's genes are matched to them by orthology.

Further reactions
Phenylacetic acid <=> Phenylacetaldehyde. Phenylacetaldehyde + NAD+ + H2O <=> Phenylacetic acid + NADH + H+ (R02536, EC 1.2.1.5). Catalysed by aldehyde dehydrogenase (NAD(P)+): 139365080, aldh3b4, aldh3b1.
Phenylacetic acid <=> Phenylacetaldehyde. Phenylacetaldehyde + NADP+ + H2O <=> Phenylacetic acid + NADPH + H+ (R02537, EC 1.2.1.5). Catalysed by aldehyde dehydrogenase (NAD(P)+): 139365080, aldh3b4, aldh3b1.
3-Fumarylpyruvate <=> Fumarate + Pyruvate. 3-Fumarylpyruvate + H2O <=> Fumarate + Pyruvate (R01085, EC 3.7.1.5). Catalysed by acylpyruvate hydrolase: fahd1 (139365094), 139401906, 139401914.
Gentisate aldehyde <=> 2,5-Dihydroxybenzoate. 2,5-Dihydroxybenzoate + Hydrogen peroxide <=> Gentisate aldehyde + Oxygen + H2O (R02657, EC 1.2.3.1). Catalysed by aldehyde oxidase: aox5, aox6.
L-Phenylalanine <=> Phenethylamine. L-Phenylalanine <=> Phenethylamine + CO2 (R00699, EC 4.1.1.28). Catalysed by aromatic-L-amino-acid/L-tryptophan decarboxylase: 139405835, 139424451.
L-Phenylalanine <=> L-Tyrosine. Tetrahydrobiopterin + L-Phenylalanine + Oxygen <=> Dihydrobiopterin + L-Tyrosine + H2O (R01795, EC 1.14.16.1). Catalysed by phenylalanine-4-hydroxylase: 139378550, 139393252.
L-Tyrosine + 3,4-Dihydroxy-L-phenylalanine <=> Dopaquinone. 3,4-Dihydroxy-L-phenylalanine + L-Tyrosine + Oxygen <=> Dopaquinone + 3,4-Dihydroxy-L-phenylalanine + H2O (R02078, EC 1.14.18.1). Catalysed by tyrosinase: 139373505, tyr.
3-(4-Hydroxyphenyl)pyruvate <=> 2-Hydroxy-3-(4-hydroxyphenyl)propenoate (R03342, EC 5.3.2.1). Catalysed by phenylpyruvate tautomerase: 139365789, 139365928, 139390570.
4-Hydroxyphenylacetaldehyde <=> 4-Hydroxyphenylacetate. 4-Hydroxyphenylacetaldehyde + NAD+ + H2O <=> 4-Hydroxyphenylacetate + NADH + H+ (R02695, EC 1.2.1.5). Catalysed by aldehyde dehydrogenase (NAD(P)+): 139365080, aldh3b4, aldh3b1.
4-Hydroxyphenylacetaldehyde <=> 4-Hydroxyphenylacetate. 4-Hydroxyphenylacetaldehyde + NADP+ + H2O <=> 4-Hydroxyphenylacetate + NADPH + H+ (R02697, EC 1.2.1.5). Catalysed by aldehyde dehydrogenase (NAD(P)+): 139365080, aldh3b4, aldh3b1.
Mandelonitrile <=> Prunasin. Prunasin + H2O <=> Mandelonitrile + D-Glucose (R02558, EC 3.2.1.21). Catalysed by beta-glucosidase: gba3 (139417171).
Prunasin <=> Amygdalin. Prunasin + D-Glucose <=> Amygdalin + H2O (R02985, EC 3.2.1.21). Catalysed by beta-glucosidase: gba3.
Quercetin <=> Isoquercitrin. Isoquercitrin + H2O <=> Quercetin + beta-D-Glucose (R13065, EC 3.2.1.21). Catalysed by beta-glucosidase: gba3.
4-Coumaryl alcohol <=> p-Hydroxyphenyl lignin (R04007, EC 1.11.1.7). Catalysed by peroxiredoxin 6: 139387170, prdx6 (139406656).
Coniferyl alcohol <=> Guaiacyl lignin (R02596, EC 1.11.1.7). Catalysed by peroxiredoxin 6: 139387170, prdx6.
Sinapyl alcohol <=> Syringyl lignin (R03919, EC 1.11.1.7). Catalysed by peroxiredoxin 6: 139387170, prdx6.
cis-Aconitate <=> Itaconate. cis-Aconitate <=> Itaconate + CO2 (R02243, EC 4.1.1.6). Catalysed by aconitate decarboxylase: acod1 (139380536), 139385752, 139390998, irg1l (139391030).
Citrate <=> beta-Citryl-L-glutamate. ATP + Citrate + L-Glutamate <=> ADP + Orthophosphate + beta-Citryl-L-glutamate (R10677, EC 6.3.1.17). Catalysed by beta-citrylglutamate/N-acetylaspartylglutamate synthase: 139368314, 139416442.
3-Phospho-D-glyceroyl phosphate <=> 2,3-Bisphospho-D-glycerate (R01662, EC 5.4.2.4). Catalysed by bisphosphoglycerate/phosphoglycerate mutase: 139375526.
2,3-Bisphospho-D-glycerate <=> 3-Phospho-D-glycerate. 2,3-Bisphospho-D-glycerate + Protein histidine <=> 3-Phospho-D-glycerate + Protein N(tau)-phospho-L-histidine (R01516, EC 5.4.2.11). Catalysed by bisphosphoglycerate/phosphoglycerate mutase: 139375526.
2,3-Bisphospho-D-glycerate <=> 2-Phospho-D-glycerate. 2,3-Bisphospho-D-glycerate + H2O <=> 2-Phospho-D-glycerate + Orthophosphate (R09532, EC 3.1.3.80). Catalysed by multiple inositol-polyphosphate phosphatase / 2,3-bisphosphoglycerate 3-phosphatase: 139367973, 139376577, 139411661.
D-Ribulose 5-phosphate <=> D-Ribulose. ATP + D-Ribulose <=> ADP + D-Ribulose 5-phosphate (R01526, EC 2.7.1.47). Catalysed by D-ribulokinase: fggy (139387169).
GTP <=> GMP. GTP + H2O <=> GMP + Diphosphate (R00426, EC 3.6.1.9). Catalysed by ectonucleotide pyrophosphatase/phosphodiesterase family member 1/3: 139373475, 139406972, enpp1.
GMP <=> GDP. GDP + H2O <=> GMP + Orthophosphate (R00328, EC 3.6.1.5, 3.6.1.6). Catalysed by apyrase: 139370895, 139380320, 139381671, 139405836, entpd8, 139413965; ectonucleoside triphosphate diphosphohydrolase 5/6: 139374267, 139381202, entpd5a (139383500), 139407302, 139415347; soluble calcium-activated nucleotidase 1: cant1a (139365165), 139370193, 139424352; ectonucleoside triphosphate diphosphohydrolase 4: 139390052, 139410887.
GDP <=> GTP. GTP + H2O <=> GDP + Orthophosphate (R00335, EC 3.6.1.5). Catalysed by apyrase: 139370895, 139380320, 139381671, 139405836, entpd8, 139413965.
Guanosine 3'-diphosphate 5'-triphosphate <=> Guanosine 3',5'-bis(diphosphate). Guanosine 3'-diphosphate 5'-triphosphate + H2O <=> Guanosine 3',5'-bis(diphosphate) + Orthophosphate (R03409, EC 3.6.1.11). Catalysed by exopolyphosphatase: 139373492, 139379035, 139392127, 139404839, 139404854.
Guanosine 3',5'-bis(diphosphate) <=> GDP. Guanosine 3',5'-bis(diphosphate) + H2O <=> GDP + Diphosphate (R00336, EC 3.1.7.2). Catalysed by guanosine-3',5'-bis(diphosphate) 3'-pyrophosphohydrolase: 139384704, 139384862, 139397195, 139397802, 139398487, 139411669.
GDP <=> GTP. GTP + Pyruvate <=> GDP + Phosphoenolpyruvate (R00430, EC 2.7.1.40). Catalysed by pyruvate kinase: 139376253, 139384302, 139388539, 139411422, 139421251.
GTP <=> 3',5'-Cyclic GMP. GTP <=> 3',5'-Cyclic GMP + Diphosphate (R00434, EC 4.6.1.1, 4.6.1.2). Catalysed by guanylate cyclase, other: 139365787, 139376991, 139385358; adenylate cyclase 1: 139376145, 139387182, adcy1a (139410244); adenylate cyclase 2: 139372698, 139392184; adenylate cyclase 3: 139367234, 139394954, 139407811; adenylate cyclase 5: 139380844, adcy5 (139400846); adenylate cyclase 6: 139368390, 139368758, 139416306, 139416845; adenylate cyclase 7: 139385231, 139411600; adenylate cyclase 8: 139383427, adcy8 (139386623); adenylate cyclase 9: 139397412, 139402039, 139423495, 139423496, adcy9a (139424426); adenylate cyclase 10: 139412994; guanylate cyclase soluble subunit alpha: 139374929, 139382750, gucy1a2 (139385814), gucy1a1 (139419650); guanylate cyclase soluble subunit beta: gucy1b2 (139373061), 139374930, 139383064, gucy1b1 (139418779); heat-stable enterotoxin receptor: 139375634, 139381739, 139421324, 139423964; guanylate cyclase 2D/E: 139423043; guanylate cyclase 2F: 139382836, 139385993, 139388537, gc2 (139415890); atrial natriuretic peptide receptor 1: 139373500, 139380389, 139391881, 139392293; atrial natriuretic peptide receptor 2: 139388550, 139407997, 139408612, 139417010; guanylate cyclase 2G: gucy2g (139367289).
3',5'-Cyclic GMP <=> GMP. 3',5'-Cyclic GMP + H2O <=> GMP (R01234, EC 3.1.4.17, 3.1.4.35). Catalysed by rod cGMP-specific 3',5'-cyclic phosphodiesterase subunit alpha: pde6a (139390951); cGMP-inhibited 3',5'-cyclic phosphodiesterase B: 139385237, 139411566; dual 3',5'-cyclic-AMP and -GMP phosphodiesterase 11: pde11al (139405680), 139406036; calcium/calmodulin-dependent 3',5'-cyclic nucleotide phosphodiesterase: 139371437, 139376482, pde1a (139380789), 139401755, 139413875, pde1ca (139420397); rod cGMP-specific 3',5'-cyclic phosphodiesterase subunit beta: 139408805, 139422851; cone cGMP-specific 3',5'-cyclic phosphodiesterase subunit alpha': 139367992, pde6c (139376551); retinal rod rhodopsin-sensitive cGMP 3',5'-cyclic phosphodiesterase subunit delta: 139407704, pde6d (139409534); retinal rod rhodopsin-sensitive cGMP 3',5'-cyclic phosphodiesterase subunit gamma: 139369572, 139375719, pde6gb (139381421); retinal cone rhodopsin-sensitive cGMP 3',5'-cyclic phosphodiesterase subunit gamma: 139421359, 139423972; high affinity cGMP-specific 3',5'-cyclic phosphodiesterase 9: 139380493, 139382450, pde9ac (139385896), 139400983, 139406182, pde9ab (139419455); cGMP-specific 3',5'-cyclic phosphodiesterase: 139374087, 139379086, 139416191, 139419744; cGMP-dependent 3',5'-cyclic phosphodiesterase: pde2a (139382376), 139386189, 139418360, 139421975; cAMP and cAMP-inhibited cGMP 3',5'-cyclic phosphodiesterase 10: 139367897, 139377183; cGMP-inhibited 3',5'-cyclic phosphodiesterase A: 139376063, 139379347, 139392916.
Guanine <=> GMP. GMP + Diphosphate <=> Guanine + 5-Phospho-alpha-D-ribose 1-diphosphate (R01229, EC 2.4.2.8). Catalysed by hypoxanthine phosphoribosyltransferase: 139373106, hprt1 (139390986), 139416105.
Xanthine <=> Xanthosine 5'-phosphate. Xanthosine 5'-phosphate + Diphosphate <=> Xanthine + 5-Phospho-alpha-D-ribose 1-diphosphate (R02142, EC 2.4.2.8). Catalysed by hypoxanthine phosphoribosyltransferase: 139373106, hprt1, 139416105.
Xanthosine 5'-phosphate <=> Xanthosine. Xanthosine 5'-phosphate + H2O <=> Xanthosine + Orthophosphate (R02719, EC 3.1.3.5). Catalysed by 5'-nucleotidase: nt5m, 139370299, 139374501, 139381518, 139383840, 139388668, 139389528, 139398297, 139398607, 139407366, 139407367, 139408705, nt5c2a, 139415435, 139424524; 5'-nucleotidase: 139374331, 139407024, 139415032.
Xanthosine <=> Xanthine. Xanthosine + Orthophosphate <=> Xanthine + alpha-D-Ribose 1-phosphate (R02297, EC 2.4.2.1). Catalysed by purine-nucleoside phosphorylase: pnp4b, 139370937, 139378868, 139381987, 139384866, 139387487, pnp6, 139415971.
1,7-Dimethylxanthine <=> 5-Acetylamino-6-formylamino-3-methyluracil (R07940, EC 2.3.1.5). Catalysed by arylamine N-acetyltransferase: 139412232.
1,7-Dimethylxanthine <=> 1,7-Dimethyluric acid. 1,7-Dimethylxanthine + Oxygen + H2O <=> 1,7-Dimethyluric acid + Hydrogen peroxide (R07977, EC 1.17.3.2). Catalysed by xanthine dehydrogenase/oxidase: xdh.
dGTP <=> dGMP. dGTP + H2O <=> dGMP + Diphosphate (R01855, EC 3.6.1.-). Catalysed by XTP/dITP diphosphohydrolase: itpa (139406661).
Deoxyguanosine <=> dGMP. ATP + Deoxyguanosine <=> ADP + dGMP (R01967, EC 2.7.1.113). Catalysed by deoxycitidine/deoxyadenosine/deoxyguanosine kinase: dck (139409876), 139419411; deoxyguanosine kinase: dguok (139389774).
Deoxyguanosine <=> dGMP. dGMP + H2O <=> Deoxyguanosine + Orthophosphate (R01968, EC 3.1.3.5, 3.1.3.89). Catalysed by 5'-nucleotidase: nt5m, 139370299, 139374501, 139381518, 139383840, 139388668, 139389528, 139398297, 139398607, 139407366, 139407367, 139408705, nt5c2a, 139415435, 139424524; 5'-deoxynucleotidase: hddc2 (139407135); 5'-nucleotidase: 139374331, 139407024, 139415032.
Deoxyguanosine <=> Guanine. Deoxyguanosine + Orthophosphate <=> Guanine + 2-Deoxy-D-ribose 1-phosphate (R01969, EC 2.4.2.1). Catalysed by purine-nucleoside phosphorylase: pnp4b, 139370937, 139378868, 139381987, 139384866, 139387487, pnp6, 139415971.
Dihydrofolate <=> Folate. Dihydrofolate + NAD+ <=> Folate + NADH + H+ (R02235, EC 1.5.1.3). Catalysed by dihydrofolate reductase: 139378148, dhfr, 139407017.
Folate <=> Tetrahydrofolate. Tetrahydrofolate + 2 NAD+ <=> Folate + 2 NADH + 2 H+ (R00937, EC 1.5.1.3). Catalysed by dihydrofolate reductase: 139378148, dhfr, 139407017.
Tetrahydrofolate <=> 10-Formyltetrahydrofolate. 10-Formyltetrahydrofolate + NADP+ + H2O <=> Tetrahydrofolate + CO2 + NADPH + H+ (R00941, EC 1.5.1.6). Catalysed by formyltetrahydrofolate dehydrogenase: 139378668, 139392887, 139413822.
5,10-Methylenetetrahydrofolate <=> 5-Methyltetrahydrofolate. 5-Methyltetrahydrofolate + NADP+ <=> 5,10-Methylenetetrahydrofolate + NADPH + H+ (R01224, EC 1.5.1.53). Catalysed by methylenetetrahydrofolate reductase (NADPH): 139368326, 139416462.
Tetrahydrofolate <=> Folinic acid. Folinic acid + L-Glutamate <=> Tetrahydrofolate + N-Formyl-L-glutamate (R03189, EC 2.1.2.5). Catalysed by glutamate formiminotransferase / formiminotetrahydrofolate cyclodeaminase: 139373244, 139413066.
Folinic acid <=> 5,10-Methenyltetrahydrofolate. ATP + Folinic acid + H+ <=> ADP + Orthophosphate + 5,10-Methenyltetrahydrofolate (R02301, EC 6.3.3.2). Catalysed by 5-formyltetrahydrofolate cyclo-ligase: 139384427, 139411710.
5,10-Methenyltetrahydrofolate <=> 5-Formiminotetrahydrofolate. 5-Formiminotetrahydrofolate + H+ <=> 5,10-Methenyltetrahydrofolate + Ammonia (R02302, EC 4.3.1.4). Catalysed by glutamate formiminotransferase / formiminotetrahydrofolate cyclodeaminase: 139373244, 139413066.
Tetrahydrofolate <=> 10-Formyltetrahydrofolate. L-Methionyl-tRNA + 10-Formyltetrahydrofolate <=> Tetrahydrofolate + N-Formylmethionyl-tRNA (R03940, EC 2.1.2.9). Catalysed by methionyl-tRNA formyltransferase: mtfmt (139411658).
Tetrahydrofolate <=> 5,10-Methenyltetrahydrofolate. 5'-Phosphoribosylglycinamide + 5,10-Methenyltetrahydrofolate + H2O <=> 5'-Phosphoribosyl-N-formylglycinamide + Tetrahydrofolate (R04326, EC 2.1.2.2). Catalysed by phosphoribosylamine--glycine ligase / phosphoribosylglycinamide formyltransferase / phosphoribosylformylglycinamidine cyclo-ligase: gart.
Folate <=> Tetrahydrofolate. Tetrahydrofolate + 2 NADP+ <=> Folate + 2 NADPH + 2 H+ (R00940, EC 1.5.1.3). Catalysed by dihydrofolate reductase: 139378148, dhfr, 139407017.
Dihydrofolate <=> Folate. Dihydrofolate + NADP+ <=> Folate + NADPH + H+ (R02236, EC 1.5.1.3). Catalysed by dihydrofolate reductase: 139378148, dhfr, 139407017.
L-Methionine <=> 4-Methylthio-2-oxobutanoic acid. L-Methionine + H2O + Oxygen <=> 4-Methylthio-2-oxobutanoic acid + Ammonia + Hydrogen peroxide (R00648, EC 1.4.3.2). Catalysed by L-amino-acid oxidase: 139381449, 139382936, 139385562.
Methanethiol <=> Hydrogen sulfide. Methanethiol + Oxygen + H2O <=> Hydrogen sulfide + Formaldehyde + Hydrogen peroxide (R01851, EC 1.8.3.4). Catalysed by methanethiol oxidase: 139404840, 139404852, 139420203.
Thiosulfate <=> Sulfite. Thiosulfate + Cyanide ion <=> Sulfite + Thiocyanate (R01931, EC 2.8.1.1). Catalysed by thiosulfate/3-mercaptopyruvate sulfurtransferase: 139421056, 139421057, 139424401.
ADP <=> AMP. ADP + H2O <=> AMP + Orthophosphate (R00122, EC 3.6.1.5). Catalysed by apyrase: 139370895, 139380320, 139381671, 139405836, entpd8, 139413965.
AMP <=> Adenosine. ATP + Adenosine <=> ADP + AMP (R00185, EC 2.7.1.20). Catalysed by adenosine kinase: 139381546, 139409156.
Adenosine <=> Adenine. Adenosine + Orthophosphate <=> Adenine + alpha-D-Ribose 1-phosphate (R01561, EC 2.4.2.1). Catalysed by purine-nucleoside phosphorylase: pnp4b, 139370937, 139378868, 139381987, 139384866, 139387487, pnp6, 139415971; purine-nucleoside/S-methyl-5'-thioadenosine phosphorylase / adenosine deaminase: lacc1, 139402396.
AMP <=> Adenine. AMP + Diphosphate <=> Adenine + 5-Phospho-alpha-D-ribose 1-diphosphate (R00190, EC 2.4.2.7). Catalysed by adenine phosphoribosyltransferase: 139385110.
P1,P4-Bis(5'-adenosyl)tetraphosphate <=> ATP. P1,P4-Bis(5'-adenosyl)tetraphosphate + H2O <=> ATP + AMP (R00184, EC 3.6.1.17). Catalysed by bis(5'-nucleosidyl)-tetraphosphatase: nudt2 (139414429).
ATP <=> AMP. ATP + H2O <=> AMP + Diphosphate (R00087, EC 3.6.1.9). Catalysed by ectonucleotide pyrophosphatase/phosphodiesterase family member 1/3: 139373475, 139406972, enpp1.
ATP <=> 3',5'-Cyclic AMP. ATP <=> 3',5'-Cyclic AMP + Diphosphate (R00089, EC 4.6.1.1). Catalysed by adenylate cyclase 1: 139376145, 139387182, adcy1a; adenylate cyclase 2: 139372698, 139392184; adenylate cyclase 3: 139367234, 139394954, 139407811; adenylate cyclase 5: 139380844, adcy5; adenylate cyclase 6: 139368390, 139368758, 139416306, 139416845; adenylate cyclase 7: 139385231, 139411600; adenylate cyclase 8: 139383427, adcy8; adenylate cyclase 9: 139397412, 139402039, 139423495, 139423496, adcy9a; adenylate cyclase 10: 139412994.
3',5'-Cyclic AMP <=> AMP. 3',5'-Cyclic AMP + H2O <=> AMP (R00191, EC 3.1.4.17, 3.1.4.53). Catalysed by cAMP-specific phosphodiesterase 4: 139369535, 139375295, 139375854, 139375943, 139386512, 139387501, 139387925, 139389876, 139406795, 139408362, 139409066, 139409470, 139410736, 139421269, 139423561; cGMP-inhibited 3',5'-cyclic phosphodiesterase B: 139385237, 139411566; dual 3',5'-cyclic-AMP and -GMP phosphodiesterase 11: pde11al, 139406036; calcium/calmodulin-dependent 3',5'-cyclic nucleotide phosphodiesterase: 139371437, 139376482, pde1a, 139401755, 139413875, pde1ca; cGMP-dependent 3',5'-cyclic phosphodiesterase: pde2a, 139386189, 139418360, 139421975; high affinity cAMP-specific 3',5'-cyclic phosphodiesterase 7: 139366983, 139376055, 139387581, 139420245; high affinity cAMP-specific and IBMX-insensitive 3',5'-cyclic phosphodiesterase 8: 139384455, 139387948, 139408530, 139411760; cAMP and cAMP-inhibited cGMP 3',5'-cyclic phosphodiesterase 10: 139367897, 139377183; cGMP-inhibited 3',5'-cyclic phosphodiesterase A: 139376063, 139379347, 139392916.
dATP <=> dADP. dATP + Pyruvate <=> dADP + Phosphoenolpyruvate (R01138, EC 2.7.1.40). Catalysed by pyruvate kinase: 139376253, 139384302, 139388539, 139411422, 139421251.
dADP <=> dAMP. ATP + dAMP <=> ADP + dADP (R01547, EC 2.7.4.3). Catalysed by adenylate kinase: 139372601, ak7b, 139376509, ak5, 139387771, 139392313, 139406798, 139408646, ak4, ak8, 139415500; adenylate kinase: ak6; adenylate/nucleoside-diphosphate kinase: ak9.
dAMP <=> Deoxyadenosine. dAMP + H2O <=> Deoxyadenosine + Orthophosphate (R02088, EC 3.1.3.5, 3.1.3.89). Catalysed by 5'-nucleotidase: nt5m, 139370299, 139374501, 139381518, 139383840, 139388668, 139389528, 139398297, 139398607, 139407366, 139407367, 139408705, nt5c2a, 139415435, 139424524; 5'-deoxynucleotidase: hddc2; 5'-nucleotidase: 139374331, 139407024, 139415032.
Deoxyadenosine <=> Deoxyinosine. Deoxyadenosine + H2O <=> Deoxyinosine + Ammonia (R02556, EC 3.5.4.4). Catalysed by adenosine deaminase: 139368467, 139416780; adenosine deaminase CECR1: 139374339, ada2b, 139392933.
Deoxyadenosine <=> Adenine. Deoxyadenosine + Orthophosphate <=> Adenine + 2-Deoxy-D-ribose 1-phosphate (R02557, EC 2.4.2.1). Catalysed by purine-nucleoside phosphorylase: pnp4b, 139370937, 139378868, 139381987, 139384866, 139387487, pnp6, 139415971.
dAMP <=> Deoxyadenosine. ATP + Deoxyadenosine <=> ADP + dAMP (R02089, EC 2.7.1.76). Catalysed by deoxycitidine/deoxyadenosine/deoxyguanosine kinase: dck, 139419411.
Sulfite <=> Sulfate. Sulfite + Oxygen + H2O <=> Sulfate + Hydrogen peroxide (R00533, EC 1.8.3.1). Catalysed by sulfite oxidase: suox (139413602).
Hydrogen sulfide <=> S-Sulfanylglutathione. Hydrogen sulfide + Glutathione + Quinone <=> S-Sulfanylglutathione + Hydroquinone (R11929, EC 1.8.5.8). Catalysed by eukaryotic sulfide quinone oxidoreductase: 139376408, 139406359.
S-Sulfanylglutathione <=> Sulfite. S-Sulfanylglutathione + Oxygen + H2O <=> Glutathione + Sulfite (R08678, EC 1.13.11.18). Catalysed by sulfur dioxygenase: 139380773, 139393297.
Cob(I)yrinate a,c diamide <=> Adenosyl cobyrinate a,c diamide. Cob(I)yrinate a,c diamide + ATP <=> Adenosyl cobyrinate a,c diamide + Triphosphate (R05220, EC 2.5.1.17). Catalysed by cob(I)alamin adenosyltransferase: 139389323.
1-(5'-Phosphoribosyl)-5-amino-4-imidazolecarboxamide <=> 5-Amino-4-imidazolecarboxyamide. 1-(5'-Phosphoribosyl)-5-amino-4-imidazolecarboxamide + Diphosphate <=> 5-Amino-4-imidazolecarboxyamide + 5-Phospho-alpha-D-ribose 1-diphosphate (R04378, EC 2.4.2.7). Catalysed by adenine phosphoribosyltransferase: 139385110.
Hypoxanthine <=> Deoxyinosine. Deoxyinosine + Orthophosphate <=> Hypoxanthine + 2-Deoxy-D-ribose 1-phosphate (R02748, EC 2.4.2.1). Catalysed by purine-nucleoside phosphorylase: pnp4b, 139370937, 139378868, 139381987, 139384866, 139387487, pnp6, 139415971.
IMP <=> Hypoxanthine. IMP + Diphosphate <=> Hypoxanthine + 5-Phospho-alpha-D-ribose 1-diphosphate (R01132, EC 2.4.2.8). Catalysed by hypoxanthine phosphoribosyltransferase: 139373106, hprt1, 139416105.
IMP <=> GMP. IMP + Ammonia + NADP+ <=> GMP + NADPH + H+ (R01134, EC 1.7.1.7). Catalysed by GMP reductase: 139373697, 139378914, 139386841, 139404977, 139405649, 139416012.
Dimethylallyl diphosphate <=> tRNA containing 6-isopentenyladenosine. Dimethylallyl diphosphate + tRNA adenine <=> Diphosphate + tRNA containing 6-isopentenyladenosine (R01122, EC 2.5.1.75). Catalysed by tRNA dimethylallyltransferase: trit1 (139372779).
3-Methyl-2-oxobutanoic acid <=> [Dihydrolipoyllysine-residue (2-methylpropanoyl)transferase] S-(2-methylpropanoyl)dihydrolipoyllysine. 3-Methyl-2-oxobutanoic acid + Enzyme N6-(lipoyl)lysine <=> [Dihydrolipoyllysine-residue (2-methylpropanoyl)transferase] S-(2-methylpropanoyl)dihydrolipoyllysine + CO2 (R01701, EC 1.2.4.4). Catalysed by 2-oxoisovalerate dehydrogenase E1 component subunit alpha: bckdha; 2-oxoisovalerate dehydrogenase E1 component subunit beta: 139367080, 139394645.
2-Oxobutanoate <=> 2-(alpha-Hydroxypropyl)thiamine diphosphate. 2-Oxobutanoate + Thiamin diphosphate <=> 2-(alpha-Hydroxypropyl)thiamine diphosphate + CO2 (R10996, EC 1.2.4.4). Catalysed by 2-oxoisovalerate dehydrogenase E1 component subunit alpha: bckdha; 2-oxoisovalerate dehydrogenase E1 component subunit beta: 139367080, 139394645.
2-(alpha-Hydroxypropyl)thiamine diphosphate <=> Enzyme N6-(S-propyldihydrolipoyl)lysine. 2-(alpha-Hydroxypropyl)thiamine diphosphate + Enzyme N6-(lipoyl)lysine <=> Enzyme N6-(S-propyldihydrolipoyl)lysine + Thiamin diphosphate (R10997, EC 1.2.4.4). Catalysed by 2-oxoisovalerate dehydrogenase E1 component subunit alpha: bckdha; 2-oxoisovalerate dehydrogenase E1 component subunit beta: 139367080, 139394645.
(S)-3-Methyl-2-oxopentanoic acid <=> [Dihydrolipoyllysine-residue (2-methylpropanoyl)transferase] S-(2-methylbutanoyl)dihydrolipoyllysine. (S)-3-Methyl-2-oxopentanoic acid + Enzyme N6-(lipoyl)lysine <=> [Dihydrolipoyllysine-residue (2-methylpropanoyl)transferase] S-(2-methylbutanoyl)dihydrolipoyllysine + CO2 (R04225, EC 1.2.4.4). Catalysed by 2-oxoisovalerate dehydrogenase E1 component subunit alpha: bckdha; 2-oxoisovalerate dehydrogenase E1 component subunit beta: 139367080, 139394645.
(S)-2-Methylbutanoyl-CoA <=> [Dihydrolipoyllysine-residue (2-methylpropanoyl)transferase] S-(2-methylbutanoyl)dihydrolipoyllysine. (S)-2-Methylbutanoyl-CoA + Enzyme N6-(dihydrolipoyl)lysine <=> CoA + [Dihydrolipoyllysine-residue (2-methylpropanoyl)transferase] S-(2-methylbutanoyl)dihydrolipoyllysine (R03174, EC 2.3.1.168). Catalysed by 2-oxoisovalerate dehydrogenase E2 component (dihydrolipoyl transacylase): 139367055, 139409041.
alpha-D-Glucose <=> D-Fructose (R00878, EC 5.3.1.5). Catalysed by xylose isomerase: 139380251.
D-Fructose <=> D-Fructose 6-phosphate. ATP + D-Fructose <=> ADP + D-Fructose 6-phosphate (R00760, EC 2.7.1.1). Catalysed by hexokinase: 139370390, 139376946, hkdc1, hk1, 139389285, 139411073, 139422018, 139424584.
D-Fructose <=> D-Fructose 1-phosphate. ATP + D-Fructose <=> ADP + D-Fructose 1-phosphate (R00866, EC 2.7.1.3). Catalysed by ketohexokinase: khk (139375428).
D-Fructose 1-phosphate <=> Glycerone phosphate. D-Fructose 1-phosphate <=> Glycerone phosphate + D-Glyceraldehyde (R02568, EC 4.1.2.13). Catalysed by fructose-bisphosphate aldolase, class I: 139365927, 139368291, 139376459, 139382377, 139385581, aldocb, 139391146, 139406877, 139420977.
alpha-D-Glucose <=> beta-D-Glucose (R01602, EC 5.1.3.3). Catalysed by aldose 1-epimerase: galm.
beta-D-Glucose <=> beta-D-Glucose 6-phosphate. ATP + beta-D-Glucose <=> ADP + beta-D-Glucose 6-phosphate (R01600, EC 2.7.1.1, 2.7.1.2). Catalysed by hexokinase: 139370390, 139376946, hkdc1, hk1, 139389285, 139411073, 139422018, 139424584; glucokinase: 139389413, 139411131.
beta-D-Glucose <=> beta-D-Glucose 6-phosphate. beta-D-Glucose + ADP <=> beta-D-Glucose 6-phosphate + AMP (R09086, EC 2.7.1.147). Catalysed by ADP-dependent glucokinase: adpgk, 139375357, 139383834.
alpha-D-Glucose <=> Dextrin. Dextrin + H2O <=> D-Glucose + Dextrin (R01791, EC 3.2.1.3). Catalysed by maltase-glucoamylase: si (139382256).
alpha-D-Glucose 6-phosphate <=> alpha-D-Glucose. alpha-D-Glucose 6-phosphate + H2O <=> alpha-D-Glucose + Orthophosphate (R01788, EC 3.1.3.9). Catalysed by glucose-6-phosphatase: 139364815, 139368045, 139376495, 139376496, g6pc3 (139376798), 139406020.
(Man)1 (Ser/Thr)1 <=> (GlcNAc)1 (Man)1 (Ser/Thr)1. UDP-N-acetyl-D-glucosamine + G13027 <=> UDP + G13026 (R07619, EC 2.4.1.-). Catalysed by beta-1,2-N-acetylglucosaminyltransferase: pomgnt1 (139406817).
(GlcNAc)1 (Man)1 (Ser/Thr)1 <=> (GlcNAc)2 (Man)1 (Ser/Thr)1. UDP-N-acetyl-D-glucosamine + G13026 <=> UDP + G13028 (R07621, EC 2.4.1.-). Catalysed by mannosyl alpha-1,6-glycoprotein beta-1,6-N-acetyl-glucosaminyltransferase, isozyme B: 139424002, 139424652.
CTP <=> CMP. CTP + H2O <=> CMP + Diphosphate (R00515, EC 3.6.1.9, 3.6.1.-). Catalysed by ectonucleotide pyrophosphatase/phosphodiesterase family member 1/3: 139373475, 139406972, enpp1; putative bifunctional nucleoside triphosphate pyrophosphatase / methyltransferase: asmtl (139396187).
CMP <=> Cytidine. CMP + H2O <=> Cytidine + Orthophosphate (R00511, EC 3.1.3.5, 3.1.3.91). Catalysed by 5'-nucleotidase: nt5m, 139370299, 139374501, 139381518, 139383840, 139388668, 139389528, 139398297, 139398607, 139407366, 139407367, 139408705, nt5c2a, 139415435, 139424524; 5'-nucleotidase: 139374331, 139407024, 139415032; 7-methylguanosine nucleotidase: 139364661, 139364789, 139368199, 139392139, 139421160.
Cytidine <=> Uridine. Cytidine + H2O <=> Uridine + Ammonia (R01878, EC 3.5.4.5). Catalysed by cytidine deaminase: 139369502, 139379440, 139413233, 139417353.
Malonate <=> Malonyl-CoA. ATP + Malonate + CoA <=> AMP + Diphosphate + Malonyl-CoA (R12300, EC 6.2.1.76, 6.2.1.-). Catalysed by malonyl-CoA/methylmalonyl-CoA synthetase: acsf3.
Uracil <=> Pseudouridine 5'-phosphate. Uracil + D-Ribose 5-phosphate <=> Pseudouridine 5'-phosphate + H2O (R01055, EC 4.2.1.70). Catalysed by pseudouridylate synthase / pseudouridine kinase: 139375590, 139406394.
CMP <=> Cytidine. ATP + Cytidine <=> ADP + CMP (R00513, EC 2.7.1.48). Catalysed by uridine kinase: uckl1b (139368871), uck2b (139387488), 139388714, 139406777, 139407157, uck1 (139408417), 139409445, 139415421, 139416680.
CMP <=> Cytidine. UTP + Cytidine <=> UDP + CMP (R00516). Catalysed by uridine kinase: uckl1b, uck2b, 139388714, 139406777, 139407157, uck1, 139409445, 139415421, 139416680.
CMP <=> Cytidine. GTP + Cytidine <=> GDP + CMP (R00517, EC 2.7.1.48). Catalysed by uridine kinase: uckl1b, uck2b, 139388714, 139406777, 139407157, uck1, 139409445, 139415421, 139416680.
CMP <=> Cytidine. dATP + Cytidine <=> dADP + CMP (R01548). Catalysed by uridine kinase: uckl1b, uck2b, 139388714, 139406777, 139407157, uck1, 139409445, 139415421, 139416680.
CMP <=> Cytidine. dGTP + Cytidine <=> dGDP + CMP (R02091). Catalysed by uridine kinase: uckl1b, uck2b, 139388714, 139406777, 139407157, uck1, 139409445, 139415421, 139416680.
CMP <=> Cytidine. dCTP + Cytidine <=> dCDP + CMP (R02371). Catalysed by uridine kinase: uckl1b, uck2b, 139388714, 139406777, 139407157, uck1, 139409445, 139415421, 139416680.
CMP <=> Cytidine. dUTP + Cytidine <=> dUDP + CMP (R02372). Catalysed by uridine kinase: uckl1b, uck2b, 139388714, 139406777, 139407157, uck1, 139409445, 139415421, 139416680.
CTP <=> CDP. CTP + H2O <=> CDP + Orthophosphate (R00569, EC 3.6.1.5). Catalysed by apyrase: 139370895, 139380320, 139381671, 139405836, entpd8, 139413965.
CDP <=> CMP. ATP + CMP <=> ADP + CDP (R00512, EC 2.7.4.14). Catalysed by UMP-CMP kinase: 139386675; UMP-CMP kinase 2, mitochondrial: cmpk2.
CDP <=> CMP. CDP + H2O <=> CMP + Orthophosphate (R00514, EC 3.6.1.5). Catalysed by apyrase: 139370895, 139380320, 139381671, 139405836, entpd8, 139413965.
dCTP <=> dCMP. dCTP + H2O <=> dCMP + Diphosphate (R01668, EC 3.6.1.12). Catalysed by dCTP diphosphatase: 139374126.
UTP <=> UDP. UTP + H2O <=> UDP + Orthophosphate (R00159, EC 3.6.1.5). Catalysed by apyrase: 139370895, 139380320, 139381671, 139405836, entpd8, 139413965.
dUDP <=> dUMP. ATP + dUMP <=> ADP + dUDP (R02098, EC 2.7.4.9). Catalysed by dTMP kinase: dtymk.
dUMP <=> dCMP. dCMP + H2O <=> dUMP + Ammonia (R01663, EC 3.5.4.12). Catalysed by dCMP deaminase: 139374131, 139419709.
L-Lysine + Biotin <=> Biocytin. Biocytin + H2O <=> Biotin + L-Lysine (R01077, EC 3.5.1.12). Catalysed by biotinidase: btd (139392389).
D-Proline <=> 1-Pyrroline-2-carboxylate. D-Proline + Oxygen <=> 1-Pyrroline-2-carboxylate + Hydrogen peroxide (R02894, EC 1.4.3.3). Catalysed by D-amino-acid oxidase: 139389314.
Cadaverine <=> 5-Aminopentanal. Cadaverine + H2O + Oxygen <=> 5-Aminopentanal + Ammonia + Hydrogen peroxide (R06740, EC 1.4.3.21). Catalysed by primary-amine oxidase: 139364814, 139421294.
(S)-2,3,4,5-Tetrahydropyridine-2-carboxylate <=> L-Pipecolate. L-Pipecolate + Oxygen <=> (S)-2,3,4,5-Tetrahydropyridine-2-carboxylate + Hydrogen peroxide (R02204, EC 1.5.3.7). Catalysed by sarcosine oxidase / L-pipecolate oxidase: pipox.
D-Serine <=> Pyruvate. D-Serine <=> Pyruvate + Ammonia (R00221, EC 4.3.1.18). Catalysed by D-serine ammonia-lyase: 139386884.
L-Serine <=> Dehydroalanine. L-Serine <=> Dehydroalanine + H2O (R00590, EC 4.3.1.17). Catalysed by L-serine/L-threonine ammonia-lyase: sdsl, 139389927, 139410928.
L-Serine <=> L-Cysteine. L-Serine + Hydrogen sulfide <=> L-Cysteine + H2O (R00891, EC 4.2.1.22). Catalysed by cystathionine beta-synthase: 139372927, 139380670, 139402704, 139404322, 139405478.
L-Serine <=> 5,10-Methylenetetrahydromethanopterin. L-Serine + 5,6,7,8-Tetrahydromethanopterin <=> 5,10-Methylenetetrahydromethanopterin + Glycine + H2O (R09099, EC 2.1.2.1). Catalysed by glycine hydroxymethyltransferase: 139365271, shmt2, 139421677.
UDP-N-acetyl-alpha-D-glucosamine <=> Chitin. UDP-N-acetyl-alpha-D-glucosamine + Chitin <=> UDP + Chitin (R02335, EC 2.4.1.16). Catalysed by chitin synthase: 139375699, 139381145, 139391954.
Chitin <=> N-Acetyl-D-glucosamine. Chitin + H2O <=> N-Acetyl-D-glucosamine + Chitin (R01206, EC 3.2.1.14). Catalysed by chitinase: 139367660, 139369747, 139369748, 139369752, 139369753, 139369754, 139414413, 139414414, 139416189, 139416646.
N-Acetyl-D-glucosamine <=> N-Acetyl-D-mannosamine (R01207, EC 5.1.3.8). Catalysed by N-acylglucosamine 2-epimerase: renbp (139368352).
Chitin <=> Chitobiose. Chitin + H2O <=> Chitobiose + Chitin (R02334, EC 3.2.1.14). Catalysed by chitinase: 139367660, 139369747, 139369748, 139369752, 139369753, 139369754, 139414413, 139414414, 139416189, 139416646.
Chitobiose <=> N-Acetyl-D-glucosamine. Chitobiose + H2O <=> 2 N-Acetyl-D-glucosamine (R00022, EC 3.2.1.52). Catalysed by hexosaminidase: hexb, 139409879.
Uroporphyrinogen I <=> Coproporphyrinogen I. Uroporphyrinogen I <=> Coproporphyrinogen I + 4 CO2 (R04972, EC 4.1.1.37). Catalysed by uroporphyrinogen decarboxylase: 139377330, urod.
Heme <=> Biliverdin. Heme + 3 [Reduced NADPH---hemoprotein reductase] + 3 Oxygen <=> Biliverdin + CO + Fe2+ + 3 [Oxidized NADPH---hemoprotein reductase] + 3 H2O (R00311, EC 1.14.14.18). Catalysed by heme oxygenase 1: 139364918, 139401983, 139401997, 139402013, 139424447; heme oxygenase 2: hmox2b (139365140), 139396907, 139401873.
Heme <=> Cytochrome c. Cytochrome c <=> Apocytochrome c + Heme (R02480, EC 4.4.1.17). Catalysed by cytochrome c heme-lyase: 139375986, hccsb (139420373).
Heme <=> Heme O. Heme + H2O + trans,trans-Farnesyl diphosphate <=> Heme O + Diphosphate (R07411, EC 2.5.1.141). Catalysed by heme o synthase: cox10 (139376785).
Heme O <=> Heme A. Heme O + H2O + 2 Acceptor <=> Heme A + 2 Reduced acceptor (R07412, EC 1.17.99.9). Catalysed by heme a synthase: cox15 (139382032).
L-Proline <=> Hydroxyproline. L-Proline + 2-Oxoglutarate + Oxygen <=> Hydroxyproline + Succinate + CO2 (R01252, EC 1.14.11.2). Catalysed by prolyl 4-hydroxylase: 139368005, 139376541, 139386255, 139412147, 139418028, 139420794, 139422479.
Hydroxyproline <=> L-1-Pyrroline-3-hydroxy-5-carboxylate. Hydroxyproline + NAD+ <=> L-1-Pyrroline-3-hydroxy-5-carboxylate + NADH + H+ (R03291, EC 1.5.1.2). Catalysed by pyrroline-5-carboxylate reductase: 139365162, 139398347, pycr3, 139424339.
